A KEGG organism pathway
Organism: Mesorhizobium sp. M9A.F.Ca.ET.002.03.1.2 (Prokaryotes > Bacteria > Alphaproteobacteria > Mesorhizobium)
Projected from a reference pathway through KEGG orthologs, so not all of it need apply to this organism.

Reactions:
  L-Asparaginyl-tRNA(Asn) => L-Aspartyl-tRNA(Asn). L-Asparaginyl-tRNA(Asn) + L-Glutamate + Orthophosphate + ADP <=> L-Aspartyl-tRNA(Asn) + L-Glutamine + ATP + H2O (R04212, EC 6.3.5.6). Catalysed by aspartyl-tRNA(Asn)/glutamyl-tRNA(Gln) amidotransferase subunit A: EJ066_03100, gatA (EJ066_22970), EJ066_28010; aspartyl-tRNA(Asn)/glutamyl-tRNA(Gln) amidotransferase subunit B: gatB (EJ066_24690); aspartyl-tRNA(Asn)/glutamyl-tRNA(Gln) amidotransferase subunit C: gatC (EJ066_22960).
  Glutaminyl-tRNA => L-Glutamyl-tRNA(Gln). Glutaminyl-tRNA + L-Glutamate + Orthophosphate + ADP <=> L-Glutamyl-tRNA(Gln) + L-Glutamine + ATP + H2O (R03905, EC 6.3.5.7). Catalysed by aspartyl-tRNA(Asn)/glutamyl-tRNA(Gln) amidotransferase subunit A: EJ066_03100, gatA, EJ066_28010; aspartyl-tRNA(Asn)/glutamyl-tRNA(Gln) amidotransferase subunit B: gatB; aspartyl-tRNA(Asn)/glutamyl-tRNA(Gln) amidotransferase subunit C: gatC.
  L-Glutamate => L-Glutamyl-tRNA(Glu). tRNA(Glu) + L-Glutamate + ATP <=> L-Glutamyl-tRNA(Glu) + Diphosphate + AMP (R05578, EC 6.1.1.17). Catalysed by glutamyl-tRNA synthetase: EJ066_22460, EJ066_23135.

Other genes on the map:
  EJ066_03305: tRNA-Ala [K14218]
  EJ066_05880: tRNA-Ala [K14218]
  EJ066_09900: tRNA-Ala [K14218]
  EJ066_03970: tRNA-Arg [K14219]
  EJ066_08145: tRNA-Arg [K14219]
  EJ066_08705: tRNA-Arg [K14219]
  EJ066_19470: tRNA-Arg [K14219]
  EJ066_24960: tRNA-Asn [K14220]
  EJ066_21000: tRNA-Asp [K14221]
  EJ066_24950: tRNA-Cys [K14222]
  EJ066_16660: tRNA-Gln [K14223]
  EJ066_20375: tRNA-Gln [K14223]
  EJ066_27700: tRNA-Gln [K14223]
  EJ066_04455: tRNA-Glu [K14224]
  EJ066_22030: tRNA-Glu [K14224]
  EJ066_06965: tRNA-Gly [K14225]
  EJ066_11450: tRNA-Gly [K14225]
  EJ066_24430: tRNA-Gly [K14225]
  EJ066_30890: tRNA-His [K14226]
  EJ066_03310: tRNA-Ile [K14227]
  EJ066_30625: tRNA-Ile [K14227]
  EJ066_03495: tRNA-Leu [K14228]
  EJ066_07355: tRNA-Leu [K14228]
  EJ066_21645: tRNA-Leu [K14228]
  EJ066_21805: tRNA-Leu [K14228]
  EJ066_22025: tRNA-Trp [K14228]
  EJ066_26010: tRNA-Leu [K14228]
  EJ066_22895: tRNA-Lys [K14229]
  EJ066_26225: tRNA-Lys [K14229]
  EJ066_00170: tRNA-Met [K14230]
  EJ066_01305: tRNA-Met [K14230]
  EJ066_03290: tRNA-Met [K14230]
  EJ066_00070: tRNA-Phe [K14231]
  EJ066_18250: tRNA-Pro [K14232]
  EJ066_19455: tRNA-Pro [K14232]
  EJ066_20770: tRNA-Pro [K14232]
  EJ066_02490: tRNA-Ser [K14233]
  EJ066_05445: tRNA-Ser [K14233]
  EJ066_23760: tRNA-Ser [K14233]
  EJ066_00020: tRNA-Thr [K14234]
  EJ066_10730: tRNA-Thr [K14234]
  EJ066_24475: tRNA-Thr [K14234]
  EJ066_31175: tRNA-Thr [K14234]
  EJ066_24370: tRNA-Trp [K14235]
  EJ066_24435: tRNA-Tyr [K14236]
  EJ066_02235: tRNA-Val [K14237]
  EJ066_21005: tRNA-Val [K14237]
  EJ066_23575: tRNA-Val [K14237]

This pathway is Aminoacyl-tRNA biosynthesis - Mesorhizobium sp. M9A.F.Ca.ET.002.03.1.2.
KEGG pathway mesm00970
Class: Genetic Information Processing > Translation
